A KEGG organism pathway
Organism: Zymomonas mobilis subsp. mobilis NCIMB 11163 (Prokaryotes > Bacteria > Alphaproteobacteria > Zymomonas)
Genes are placed on KEGG's reference pathway by orthology. The organism may not use every step.

## Reaction sequence 1 (genes listed for only part of it)
1) CO2 + D-Ribulose 1,5-bisphosphate => 3-Phospho-D-glycerate. Reaction R00024. No gene is listed for this step.
2) 3-Phospho-D-glycerate => 3-Phospho-D-glyceroyl phosphate. ATP + 3-Phospho-D-glycerate <=> ADP + 3-Phospho-D-glyceroyl phosphate (R01512, EC 2.7.2.3). Catalysed by phosphoglycerate kinase: Za10_1031.
3) 3-Phospho-D-glyceroyl phosphate => D-Glyceraldehyde 3-phosphate. D-Glyceraldehyde 3-phosphate + Orthophosphate + NAD+ <=> 3-Phospho-D-glyceroyl phosphate + NADH + H+ (R01061, EC 1.2.1.12). Catalysed by glyceraldehyde 3-phosphate dehydrogenase (phosphorylating): Za10_1032.
4) D-Glyceraldehyde 3-phosphate <=> Glycerone phosphate (R01015, EC 5.3.1.1). Catalysed by triosephosphate isomerase (TIM): Za10_0787.
5) D-Glyceraldehyde 3-phosphate + Glycerone phosphate => D-Fructose 1,6-bisphosphate. D-Fructose 1,6-bisphosphate <=> Glycerone phosphate + D-Glyceraldehyde 3-phosphate (R01068, EC 4.1.2.13). Catalysed by fructose-bisphosphate aldolase, class I: Za10_1029.
6) D-Fructose 1,6-bisphosphate => D-Fructose 6-phosphate. D-Fructose 1,6-bisphosphate + H2O <=> D-Fructose 6-phosphate + Orthophosphate (R00762, EC 3.1.3.11). Catalysed by fructose-1,6-bisphosphatase II / sedoheptulose-1,7-bisphosphatase: Za10_0772.
7) D-Fructose 6-phosphate + D-Glyceraldehyde 3-phosphate <=> D-Erythrose 4-phosphate + D-Xylulose 5-phosphate (R01067, EC 2.2.1.1). Catalysed by transketolase: Za10_1033.
8) D-Erythrose 4-phosphate + Glycerone phosphate => Sedoheptulose 1,7-bisphosphate. Sedoheptulose 1,7-bisphosphate <=> Glycerone phosphate + D-Erythrose 4-phosphate (R01829, EC 4.1.2.13). Catalysed by fructose-bisphosphate aldolase, class I: Za10_1029.
9) From the product of step 7: D-Erythrose 4-phosphate + D-Fructose 6-phosphate => Sedoheptulose 7-phosphate + D-Glyceraldehyde 3-phosphate. Reaction R08575. No gene is listed for this step.
10) From the product of step 8: Sedoheptulose 1,7-bisphosphate => Sedoheptulose 7-phosphate. Sedoheptulose 1,7-bisphosphate + H2O <=> Sedoheptulose 7-phosphate + Orthophosphate (R01845, EC 3.1.3.11, 3.1.3.37). Catalysed by fructose-1,6-bisphosphatase II / sedoheptulose-1,7-bisphosphatase: Za10_0772.
11) Sedoheptulose 7-phosphate + D-Glyceraldehyde 3-phosphate <=> D-Ribose 5-phosphate + D-Xylulose 5-phosphate (R01641, EC 2.2.1.1). Catalysed by transketolase: Za10_1033.
12) D-Ribose 5-phosphate <=> D-Ribulose 5-phosphate (R01056, EC 5.3.1.6). Catalysed by ribose 5-phosphate isomerase B: Za10_0130.
13) From the product of step 11: D-Xylulose 5-phosphate => D-Ribulose 5-phosphate. D-Ribulose 5-phosphate <=> D-Xylulose 5-phosphate (R01529, EC 5.1.3.1). Catalysed by ribulose-phosphate 3-epimerase: Za10_1159.
14) D-Ribulose 5-phosphate => D-Ribulose 1,5-bisphosphate. Reaction R01523. No gene is listed for this step.

## Further reactions
Phosphoenolpyruvate => Oxaloacetate. Orthophosphate + Oxaloacetate <=> H2O + Phosphoenolpyruvate + CO2 (R00345, EC 4.1.1.31). Catalysed by phosphoenolpyruvate carboxylase: Za10_1705.

The pathway described above: Carbon fixation in photosynthetic organisms - Zymomonas mobilis subsp. mobilis NCIMB 11163
KEGG pathway zmn00710
Class: Metabolism > Energy metabolism
